ecModel_batch (SysBioChalmers/EnzymeConstrained_humanModels): Fatty acid activation (cytosolic) (part 2 of 4)
Organism: Homo sapiens
702 reactions and 5 genes.

reaction | equation | compartment | EC | gene rule | PMID
HMR_0255_REVNo1: (reversible) (No1) | 0.00023148 prot_O60488 [extracellular] + pmet_HMR_0255_REV [cytosol] -> (13Z)-octadecenoic acid [cytosol] + ATP [cytosol] + CoA [cytosol] | several | - | ACSL4 | -
HMR_0255_REVNo2: (reversible) (No2) | 0.00023148 prot_O95573 [extracellular] + pmet_HMR_0255_REV [cytosol] -> (13Z)-octadecenoic acid [cytosol] + ATP [cytosol] + CoA [cytosol] | several | - | ACSL3 | -
HMR_0255_REVNo3: (reversible) (No3) | 0.00023148 prot_O14975 [extracellular] + pmet_HMR_0255_REV [cytosol] -> (13Z)-octadecenoic acid [cytosol] + ATP [cytosol] + CoA [cytosol] | several | - | SLC27A2 | -
HMR_0255_REVNo4: (reversible) (No4) | 0.00023148 prot_P33121 [extracellular] + pmet_HMR_0255_REV [cytosol] -> (13Z)-octadecenoic acid [cytosol] + ATP [cytosol] + CoA [cytosol] | several | - | ACSL1 | -
HMR_0255_REVNo5: (reversible) (No5) | 0.00023148 prot_Q9ULC5 [extracellular] + pmet_HMR_0255_REV [cytosol] -> (13Z)-octadecenoic acid [cytosol] + ATP [cytosol] + CoA [cytosol] | several | - | ACSL5 | -
HMR_0271_REVNo2: (reversible) (No2) | 0.0095785 prot_O95573 [extracellular] + pmet_HMR_0271_REV [cytosol] -> (13Z)-octadecenoyl-CoA [cytosol] + AMP [cytosol] + PPi [cytosol] | several | - | ACSL3 | -
HMR_0271_REVNo3: (reversible) (No3) | 0.0095785 prot_O14975 [extracellular] + pmet_HMR_0271_REV [cytosol] -> (13Z)-octadecenoyl-CoA [cytosol] + AMP [cytosol] + PPi [cytosol] | several | - | SLC27A2 | -
HMR_0271_REVNo4: (reversible) (No4) | 0.0095785 prot_P33121 [extracellular] + pmet_HMR_0271_REV [cytosol] -> (13Z)-octadecenoyl-CoA [cytosol] + AMP [cytosol] + PPi [cytosol] | several | - | ACSL1 | -
HMR_0271_REVNo5: (reversible) (No5) | 0.0095785 prot_Q9ULC5 [extracellular] + pmet_HMR_0271_REV [cytosol] -> (13Z)-octadecenoyl-CoA [cytosol] + AMP [cytosol] + PPi [cytosol] | several | - | ACSL5 | -
HMR_0271No2: (No2) | 0.00023148 prot_O95573 [extracellular] + pmet_HMR_0271 [cytosol] -> (7Z)-octadecenoic acid [cytosol] + ATP [cytosol] + CoA [cytosol] | several | - | ACSL3 | -
HMR_0271No3: (No3) | 0.00023148 prot_O14975 [extracellular] + pmet_HMR_0271 [cytosol] -> (7Z)-octadecenoic acid [cytosol] + ATP [cytosol] + CoA [cytosol] | several | - | SLC27A2 | -
HMR_0271No4: (No4) | 0.00023148 prot_P33121 [extracellular] + pmet_HMR_0271 [cytosol] -> (7Z)-octadecenoic acid [cytosol] + ATP [cytosol] + CoA [cytosol] | several | - | ACSL1 | -
HMR_0271No5: (No5) | 0.00023148 prot_Q9ULC5 [extracellular] + pmet_HMR_0271 [cytosol] -> (7Z)-octadecenoic acid [cytosol] + ATP [cytosol] + CoA [cytosol] | several | - | ACSL5 | -
HMR_0255No2: (No2) | 0.0095785 prot_O95573 [extracellular] + pmet_HMR_0255 [cytosol] -> (13Z)-octadecenoyl-CoA [cytosol] + AMP [cytosol] + PPi [cytosol] | several | - | ACSL3 | -
HMR_0255No3: (No3) | 0.0095785 prot_O14975 [extracellular] + pmet_HMR_0255 [cytosol] -> (13Z)-octadecenoyl-CoA [cytosol] + AMP [cytosol] + PPi [cytosol] | several | - | SLC27A2 | -
HMR_0255No4: (No4) | 0.0095785 prot_P33121 [extracellular] + pmet_HMR_0255 [cytosol] -> (13Z)-octadecenoyl-CoA [cytosol] + AMP [cytosol] + PPi [cytosol] | several | - | ACSL1 | -
HMR_0255No5: (No5) | 0.0095785 prot_Q9ULC5 [extracellular] + pmet_HMR_0255 [cytosol] -> (13Z)-octadecenoyl-CoA [cytosol] + AMP [cytosol] + PPi [cytosol] | several | - | ACSL5 | -
arm_HMR_0259: (arm) | AMP + cis-vaccenoyl-CoA + PPi -> pmet_HMR_0259 | cytosol | - | ACSL4 or ACSL3 or SLC27A2 or ACSL1 or ACSL5 | -
HMR_0259No1: (No1) | 0.00023148 prot_O60488 [extracellular] + pmet_HMR_0259 [cytosol] -> ATP [cytosol] + cis-vaccenic acid [cytosol] + CoA [cytosol] | several | - | ACSL4 | -
arm_HMR_0259_REV: (reversible) (arm) | ATP + cis-vaccenic acid + CoA -> pmet_HMR_0259_REV | cytosol | - | ACSL4 or ACSL3 or SLC27A2 or ACSL1 or ACSL5 | -
HMR_0259_REVNo1: (reversible) (No1) | 0.0095785 prot_O60488 [extracellular] + pmet_HMR_0259_REV [cytosol] -> AMP [cytosol] + cis-vaccenoyl-CoA [cytosol] + PPi [cytosol] | several | - | ACSL4 | -
HMR_0259_REVNo2: (reversible) (No2) | 0.0095785 prot_O95573 [extracellular] + pmet_HMR_0259_REV [cytosol] -> AMP [cytosol] + cis-vaccenoyl-CoA [cytosol] + PPi [cytosol] | several | - | ACSL3 | -
HMR_0259_REVNo3: (reversible) (No3) | 0.0095785 prot_O14975 [extracellular] + pmet_HMR_0259_REV [cytosol] -> AMP [cytosol] + cis-vaccenoyl-CoA [cytosol] + PPi [cytosol] | several | - | SLC27A2 | -
HMR_0259_REVNo4: (reversible) (No4) | 0.0095785 prot_P33121 [extracellular] + pmet_HMR_0259_REV [cytosol] -> AMP [cytosol] + cis-vaccenoyl-CoA [cytosol] + PPi [cytosol] | several | - | ACSL1 | -
HMR_0259_REVNo5: (reversible) (No5) | 0.0095785 prot_Q9ULC5 [extracellular] + pmet_HMR_0259_REV [cytosol] -> AMP [cytosol] + cis-vaccenoyl-CoA [cytosol] + PPi [cytosol] | several | - | ACSL5 | -
HMR_0259No2: (No2) | 0.00023148 prot_O95573 [extracellular] + pmet_HMR_0259 [cytosol] -> ATP [cytosol] + cis-vaccenic acid [cytosol] + CoA [cytosol] | several | - | ACSL3 | -
HMR_0259No3: (No3) | 0.00023148 prot_O14975 [extracellular] + pmet_HMR_0259 [cytosol] -> ATP [cytosol] + cis-vaccenic acid [cytosol] + CoA [cytosol] | several | - | SLC27A2 | -
HMR_0259No4: (No4) | 0.00023148 prot_P33121 [extracellular] + pmet_HMR_0259 [cytosol] -> ATP [cytosol] + cis-vaccenic acid [cytosol] + CoA [cytosol] | several | - | ACSL1 | -
HMR_0259No5: (No5) | 0.00023148 prot_Q9ULC5 [extracellular] + pmet_HMR_0259 [cytosol] -> ATP [cytosol] + cis-vaccenic acid [cytosol] + CoA [cytosol] | several | - | ACSL5 | -
arm_HMR_0267: (arm) | (9E)-octadecenoyl-CoA + AMP + PPi -> pmet_HMR_0267 | cytosol | - | ACSL4 or ACSL3 or SLC27A2 or ACSL1 or ACSL5 | -
HMR_0267No1: (No1) | 0.00023148 prot_O60488 [extracellular] + pmet_HMR_0267 [cytosol] -> ATP [cytosol] + CoA [cytosol] + elaidate [cytosol] | several | - | ACSL4 | -
arm_HMR_0267_REV: (reversible) (arm) | ATP + CoA + elaidate -> pmet_HMR_0267_REV | cytosol | - | ACSL4 or ACSL3 or SLC27A2 or ACSL1 or ACSL5 | -
HMR_0267_REVNo1: (reversible) (No1) | 0.0095785 prot_O60488 [extracellular] + pmet_HMR_0267_REV [cytosol] -> (9E)-octadecenoyl-CoA [cytosol] + AMP [cytosol] + PPi [cytosol] | several | - | ACSL4 | -
HMR_0267_REVNo2: (reversible) (No2) | 0.0095785 prot_O95573 [extracellular] + pmet_HMR_0267_REV [cytosol] -> (9E)-octadecenoyl-CoA [cytosol] + AMP [cytosol] + PPi [cytosol] | several | - | ACSL3 | -
HMR_0267_REVNo3: (reversible) (No3) | 0.0095785 prot_O14975 [extracellular] + pmet_HMR_0267_REV [cytosol] -> (9E)-octadecenoyl-CoA [cytosol] + AMP [cytosol] + PPi [cytosol] | several | - | SLC27A2 | -
HMR_0267_REVNo4: (reversible) (No4) | 0.0095785 prot_P33121 [extracellular] + pmet_HMR_0267_REV [cytosol] -> (9E)-octadecenoyl-CoA [cytosol] + AMP [cytosol] + PPi [cytosol] | several | - | ACSL1 | -
HMR_0267_REVNo5: (reversible) (No5) | 0.0095785 prot_Q9ULC5 [extracellular] + pmet_HMR_0267_REV [cytosol] -> (9E)-octadecenoyl-CoA [cytosol] + AMP [cytosol] + PPi [cytosol] | several | - | ACSL5 | -
HMR_0267No2: (No2) | 0.00023148 prot_O95573 [extracellular] + pmet_HMR_0267 [cytosol] -> ATP [cytosol] + CoA [cytosol] + elaidate [cytosol] | several | - | ACSL3 | -
HMR_0267No3: (No3) | 0.00023148 prot_O14975 [extracellular] + pmet_HMR_0267 [cytosol] -> ATP [cytosol] + CoA [cytosol] + elaidate [cytosol] | several | - | SLC27A2 | -
HMR_0267No4: (No4) | 0.00023148 prot_P33121 [extracellular] + pmet_HMR_0267 [cytosol] -> ATP [cytosol] + CoA [cytosol] + elaidate [cytosol] | several | - | ACSL1 | -
HMR_0267No5: (No5) | 0.00023148 prot_Q9ULC5 [extracellular] + pmet_HMR_0267 [cytosol] -> ATP [cytosol] + CoA [cytosol] + elaidate [cytosol] | several | - | ACSL5 | -
arm_HMR_0275: (arm) | (6Z,9Z)-octadecadienoic acid + ATP + CoA -> pmet_HMR_0275 | cytosol | - | ACSL4 or ACSL3 or SLC27A2 or ACSL1 or ACSL5 | -
HMR_0275No1: (No1) | 0.0095785 prot_O60488 [extracellular] + pmet_HMR_0275 [cytosol] -> (6Z,9Z)-octadecadienoyl-CoA [cytosol] + AMP [cytosol] + PPi [cytosol] | several | - | ACSL4 | -
arm_HMR_0275_REV: (reversible) (arm) | (6Z,9Z)-octadecadienoyl-CoA + AMP + PPi -> pmet_HMR_0275_REV | cytosol | - | ACSL4 or ACSL3 or SLC27A2 or ACSL1 or ACSL5 | -
HMR_0275_REVNo1: (reversible) (No1) | 0.00023148 prot_O60488 [extracellular] + pmet_HMR_0275_REV [cytosol] -> (6Z,9Z)-octadecadienoic acid [cytosol] + ATP [cytosol] + CoA [cytosol] | several | - | ACSL4 | -
HMR_0275_REVNo2: (reversible) (No2) | 0.00023148 prot_O95573 [extracellular] + pmet_HMR_0275_REV [cytosol] -> (6Z,9Z)-octadecadienoic acid [cytosol] + ATP [cytosol] + CoA [cytosol] | several | - | ACSL3 | -
HMR_0275_REVNo3: (reversible) (No3) | 0.00023148 prot_O14975 [extracellular] + pmet_HMR_0275_REV [cytosol] -> (6Z,9Z)-octadecadienoic acid [cytosol] + ATP [cytosol] + CoA [cytosol] | several | - | SLC27A2 | -
HMR_0275_REVNo4: (reversible) (No4) | 0.00023148 prot_P33121 [extracellular] + pmet_HMR_0275_REV [cytosol] -> (6Z,9Z)-octadecadienoic acid [cytosol] + ATP [cytosol] + CoA [cytosol] | several | - | ACSL1 | -
HMR_0275_REVNo5: (reversible) (No5) | 0.00023148 prot_Q9ULC5 [extracellular] + pmet_HMR_0275_REV [cytosol] -> (6Z,9Z)-octadecadienoic acid [cytosol] + ATP [cytosol] + CoA [cytosol] | several | - | ACSL5 | -
HMR_0275No2: (No2) | 0.0095785 prot_O95573 [extracellular] + pmet_HMR_0275 [cytosol] -> (6Z,9Z)-octadecadienoyl-CoA [cytosol] + AMP [cytosol] + PPi [cytosol] | several | - | ACSL3 | -
HMR_0275No3: (No3) | 0.0095785 prot_O14975 [extracellular] + pmet_HMR_0275 [cytosol] -> (6Z,9Z)-octadecadienoyl-CoA [cytosol] + AMP [cytosol] + PPi [cytosol] | several | - | SLC27A2 | -
HMR_0275No4: (No4) | 0.0095785 prot_P33121 [extracellular] + pmet_HMR_0275 [cytosol] -> (6Z,9Z)-octadecadienoyl-CoA [cytosol] + AMP [cytosol] + PPi [cytosol] | several | - | ACSL1 | -
HMR_0275No5: (No5) | 0.0095785 prot_Q9ULC5 [extracellular] + pmet_HMR_0275 [cytosol] -> (6Z,9Z)-octadecadienoyl-CoA [cytosol] + AMP [cytosol] + PPi [cytosol] | several | - | ACSL5 | -
arm_HMR_0279: (arm) | AMP + nonadecanoyl-CoA + PPi -> pmet_HMR_0279 | cytosol | - | ACSL4 or ACSL3 or SLC27A2 or ACSL1 or ACSL5 | -
HMR_0279No1: (No1) | 0.00023148 prot_O60488 [extracellular] + pmet_HMR_0279 [cytosol] -> ATP [cytosol] + CoA [cytosol] + nonadecylic acid [cytosol] | several | - | ACSL4 | -
arm_HMR_0279_REV: (reversible) (arm) | ATP + CoA + nonadecylic acid -> pmet_HMR_0279_REV | cytosol | - | ACSL4 or ACSL3 or SLC27A2 or ACSL1 or ACSL5 | -
HMR_0279_REVNo1: (reversible) (No1) | 0.0095785 prot_O60488 [extracellular] + pmet_HMR_0279_REV [cytosol] -> AMP [cytosol] + nonadecanoyl-CoA [cytosol] + PPi [cytosol] | several | - | ACSL4 | -
HMR_0279_REVNo2: (reversible) (No2) | 0.0095785 prot_O95573 [extracellular] + pmet_HMR_0279_REV [cytosol] -> AMP [cytosol] + nonadecanoyl-CoA [cytosol] + PPi [cytosol] | several | - | ACSL3 | -
HMR_0279_REVNo3: (reversible) (No3) | 0.0095785 prot_O14975 [extracellular] + pmet_HMR_0279_REV [cytosol] -> AMP [cytosol] + nonadecanoyl-CoA [cytosol] + PPi [cytosol] | several | - | SLC27A2 | -
HMR_0279_REVNo4: (reversible) (No4) | 0.0095785 prot_P33121 [extracellular] + pmet_HMR_0279_REV [cytosol] -> AMP [cytosol] + nonadecanoyl-CoA [cytosol] + PPi [cytosol] | several | - | ACSL1 | -
HMR_0279_REVNo5: (reversible) (No5) | 0.0095785 prot_Q9ULC5 [extracellular] + pmet_HMR_0279_REV [cytosol] -> AMP [cytosol] + nonadecanoyl-CoA [cytosol] + PPi [cytosol] | several | - | ACSL5 | -
HMR_0279No2: (No2) | 0.00023148 prot_O95573 [extracellular] + pmet_HMR_0279 [cytosol] -> ATP [cytosol] + CoA [cytosol] + nonadecylic acid [cytosol] | several | - | ACSL3 | -
HMR_0279No3: (No3) | 0.00023148 prot_O14975 [extracellular] + pmet_HMR_0279 [cytosol] -> ATP [cytosol] + CoA [cytosol] + nonadecylic acid [cytosol] | several | - | SLC27A2 | -
HMR_0279No4: (No4) | 0.00023148 prot_P33121 [extracellular] + pmet_HMR_0279 [cytosol] -> ATP [cytosol] + CoA [cytosol] + nonadecylic acid [cytosol] | several | - | ACSL1 | -
HMR_0279No5: (No5) | 0.00023148 prot_Q9ULC5 [extracellular] + pmet_HMR_0279 [cytosol] -> ATP [cytosol] + CoA [cytosol] + nonadecylic acid [cytosol] | several | - | ACSL5 | -
arm_HMR_0283: (arm) | AMP + eicosanoyl-CoA + PPi -> pmet_HMR_0283 | cytosol | - | ACSL4 or ACSL3 or SLC27A2 or ACSL1 or ACSL5 | -
HMR_0283No1: (No1) | 0.00023148 prot_O60488 [extracellular] + pmet_HMR_0283 [cytosol] -> ATP [cytosol] + CoA [cytosol] + eicosanoate [cytosol] | several | - | ACSL4 | -
arm_HMR_0283_REV: (reversible) (arm) | ATP + CoA + eicosanoate -> pmet_HMR_0283_REV | cytosol | - | ACSL4 or ACSL3 or SLC27A2 or ACSL1 or ACSL5 | -
HMR_0283_REVNo1: (reversible) (No1) | 0.0095785 prot_O60488 [extracellular] + pmet_HMR_0283_REV [cytosol] -> AMP [cytosol] + eicosanoyl-CoA [cytosol] + PPi [cytosol] | several | - | ACSL4 | -
HMR_0283_REVNo2: (reversible) (No2) | 0.0095785 prot_O95573 [extracellular] + pmet_HMR_0283_REV [cytosol] -> AMP [cytosol] + eicosanoyl-CoA [cytosol] + PPi [cytosol] | several | - | ACSL3 | -
HMR_0283_REVNo3: (reversible) (No3) | 0.0095785 prot_O14975 [extracellular] + pmet_HMR_0283_REV [cytosol] -> AMP [cytosol] + eicosanoyl-CoA [cytosol] + PPi [cytosol] | several | - | SLC27A2 | -
HMR_0283_REVNo4: (reversible) (No4) | 0.0095785 prot_P33121 [extracellular] + pmet_HMR_0283_REV [cytosol] -> AMP [cytosol] + eicosanoyl-CoA [cytosol] + PPi [cytosol] | several | - | ACSL1 | -
HMR_0283_REVNo5: (reversible) (No5) | 0.0095785 prot_Q9ULC5 [extracellular] + pmet_HMR_0283_REV [cytosol] -> AMP [cytosol] + eicosanoyl-CoA [cytosol] + PPi [cytosol] | several | - | ACSL5 | -
HMR_0283No2: (No2) | 0.00023148 prot_O95573 [extracellular] + pmet_HMR_0283 [cytosol] -> ATP [cytosol] + CoA [cytosol] + eicosanoate [cytosol] | several | - | ACSL3 | -
HMR_0283No3: (No3) | 0.00023148 prot_O14975 [extracellular] + pmet_HMR_0283 [cytosol] -> ATP [cytosol] + CoA [cytosol] + eicosanoate [cytosol] | several | - | SLC27A2 | -
HMR_0283No4: (No4) | 0.00023148 prot_P33121 [extracellular] + pmet_HMR_0283 [cytosol] -> ATP [cytosol] + CoA [cytosol] + eicosanoate [cytosol] | several | - | ACSL1 | -
HMR_0283No5: (No5) | 0.00023148 prot_Q9ULC5 [extracellular] + pmet_HMR_0283 [cytosol] -> ATP [cytosol] + CoA [cytosol] + eicosanoate [cytosol] | several | - | ACSL5 | -
arm_HMR_0289: (arm) | (13Z)-eicosenoic acid + ATP + CoA -> pmet_HMR_0289 | cytosol | - | ACSL4 or ACSL3 or SLC27A2 or ACSL1 or ACSL5 | -
HMR_0289No1: (No1) | 0.0095785 prot_O60488 [extracellular] + pmet_HMR_0289 [cytosol] -> (13Z)-eicosenoyl-CoA [cytosol] + AMP [cytosol] + PPi [cytosol] | several | - | ACSL4 | -
arm_HMR_0289_REV: (reversible) (arm) | (13Z)-eicosenoyl-CoA + AMP + PPi -> pmet_HMR_0289_REV | cytosol | - | ACSL4 or ACSL3 or SLC27A2 or ACSL1 or ACSL5 | -
HMR_0289_REVNo1: (reversible) (No1) | 0.00023148 prot_O60488 [extracellular] + pmet_HMR_0289_REV [cytosol] -> (13Z)-eicosenoic acid [cytosol] + ATP [cytosol] + CoA [cytosol] | several | - | ACSL4 | -
HMR_0289_REVNo2: (reversible) (No2) | 0.00023148 prot_O95573 [extracellular] + pmet_HMR_0289_REV [cytosol] -> (13Z)-eicosenoic acid [cytosol] + ATP [cytosol] + CoA [cytosol] | several | - | ACSL3 | -
HMR_0289_REVNo3: (reversible) (No3) | 0.00023148 prot_O14975 [extracellular] + pmet_HMR_0289_REV [cytosol] -> (13Z)-eicosenoic acid [cytosol] + ATP [cytosol] + CoA [cytosol] | several | - | SLC27A2 | -
HMR_0289_REVNo4: (reversible) (No4) | 0.00023148 prot_P33121 [extracellular] + pmet_HMR_0289_REV [cytosol] -> (13Z)-eicosenoic acid [cytosol] + ATP [cytosol] + CoA [cytosol] | several | - | ACSL1 | -
HMR_0289_REVNo5: (reversible) (No5) | 0.00023148 prot_Q9ULC5 [extracellular] + pmet_HMR_0289_REV [cytosol] -> (13Z)-eicosenoic acid [cytosol] + ATP [cytosol] + CoA [cytosol] | several | - | ACSL5 | -
HMR_0289No2: (No2) | 0.0095785 prot_O95573 [extracellular] + pmet_HMR_0289 [cytosol] -> (13Z)-eicosenoyl-CoA [cytosol] + AMP [cytosol] + PPi [cytosol] | several | - | ACSL3 | -
HMR_0289No3: (No3) | 0.0095785 prot_O14975 [extracellular] + pmet_HMR_0289 [cytosol] -> (13Z)-eicosenoyl-CoA [cytosol] + AMP [cytosol] + PPi [cytosol] | several | - | SLC27A2 | -
HMR_0289No4: (No4) | 0.0095785 prot_P33121 [extracellular] + pmet_HMR_0289 [cytosol] -> (13Z)-eicosenoyl-CoA [cytosol] + AMP [cytosol] + PPi [cytosol] | several | - | ACSL1 | -
HMR_0289No5: (No5) | 0.0095785 prot_Q9ULC5 [extracellular] + pmet_HMR_0289 [cytosol] -> (13Z)-eicosenoyl-CoA [cytosol] + AMP [cytosol] + PPi [cytosol] | several | - | ACSL5 | -
arm_HMR_0293: (arm) | (11Z)-eicosenoyl-CoA + AMP + PPi -> pmet_HMR_0293 | cytosol | - | ACSL4 or ACSL3 or SLC27A2 or ACSL1 or ACSL5 | -
HMR_0293No1: (No1) | 0.00023148 prot_O60488 [extracellular] + pmet_HMR_0293 [cytosol] -> ATP [cytosol] + cis-gondoic acid [cytosol] + CoA [cytosol] | several | - | ACSL4 | -
arm_HMR_0293_REV: (reversible) (arm) | ATP + cis-gondoic acid + CoA -> pmet_HMR_0293_REV | cytosol | - | ACSL4 or ACSL3 or SLC27A2 or ACSL1 or ACSL5 | -
HMR_0293_REVNo1: (reversible) (No1) | 0.0095785 prot_O60488 [extracellular] + pmet_HMR_0293_REV [cytosol] -> (11Z)-eicosenoyl-CoA [cytosol] + AMP [cytosol] + PPi [cytosol] | several | - | ACSL4 | -
HMR_0293_REVNo2: (reversible) (No2) | 0.0095785 prot_O95573 [extracellular] + pmet_HMR_0293_REV [cytosol] -> (11Z)-eicosenoyl-CoA [cytosol] + AMP [cytosol] + PPi [cytosol] | several | - | ACSL3 | -
HMR_0293_REVNo3: (reversible) (No3) | 0.0095785 prot_O14975 [extracellular] + pmet_HMR_0293_REV [cytosol] -> (11Z)-eicosenoyl-CoA [cytosol] + AMP [cytosol] + PPi [cytosol] | several | - | SLC27A2 | -
HMR_0293_REVNo4: (reversible) (No4) | 0.0095785 prot_P33121 [extracellular] + pmet_HMR_0293_REV [cytosol] -> (11Z)-eicosenoyl-CoA [cytosol] + AMP [cytosol] + PPi [cytosol] | several | - | ACSL1 | -
HMR_0293_REVNo5: (reversible) (No5) | 0.0095785 prot_Q9ULC5 [extracellular] + pmet_HMR_0293_REV [cytosol] -> (11Z)-eicosenoyl-CoA [cytosol] + AMP [cytosol] + PPi [cytosol] | several | - | ACSL5 | -
HMR_0293No2: (No2) | 0.00023148 prot_O95573 [extracellular] + pmet_HMR_0293 [cytosol] -> ATP [cytosol] + cis-gondoic acid [cytosol] + CoA [cytosol] | several | - | ACSL3 | -
HMR_0293No3: (No3) | 0.00023148 prot_O14975 [extracellular] + pmet_HMR_0293 [cytosol] -> ATP [cytosol] + cis-gondoic acid [cytosol] + CoA [cytosol] | several | - | SLC27A2 | -
HMR_0293No4: (No4) | 0.00023148 prot_P33121 [extracellular] + pmet_HMR_0293 [cytosol] -> ATP [cytosol] + cis-gondoic acid [cytosol] + CoA [cytosol] | several | - | ACSL1 | -
HMR_0293No5: (No5) | 0.00023148 prot_Q9ULC5 [extracellular] + pmet_HMR_0293 [cytosol] -> ATP [cytosol] + cis-gondoic acid [cytosol] + CoA [cytosol] | several | - | ACSL5 | -
arm_HMR_0297: (arm) | 9-eicosenoic acid + ATP + CoA -> pmet_HMR_0297 | cytosol | - | ACSL4 or ACSL3 or SLC27A2 or ACSL1 or ACSL5 | -
HMR_0297No1: (No1) | 0.0095785 prot_O60488 [extracellular] + pmet_HMR_0297 [cytosol] -> 9-eicosenoyl-CoA [cytosol] + AMP [cytosol] + PPi [cytosol] | several | - | ACSL4 | -
arm_HMR_0297_REV: (reversible) (arm) | 9-eicosenoyl-CoA + AMP + PPi -> pmet_HMR_0297_REV | cytosol | - | ACSL4 or ACSL3 or SLC27A2 or ACSL1 or ACSL5 | -
HMR_0297_REVNo1: (reversible) (No1) | 0.00023148 prot_O60488 [extracellular] + pmet_HMR_0297_REV [cytosol] -> 9-eicosenoic acid [cytosol] + ATP [cytosol] + CoA [cytosol] | several | - | ACSL4 | -
HMR_0297_REVNo2: (reversible) (No2) | 0.00023148 prot_O95573 [extracellular] + pmet_HMR_0297_REV [cytosol] -> 9-eicosenoic acid [cytosol] + ATP [cytosol] + CoA [cytosol] | several | - | ACSL3 | -
HMR_0297_REVNo3: (reversible) (No3) | 0.00023148 prot_O14975 [extracellular] + pmet_HMR_0297_REV [cytosol] -> 9-eicosenoic acid [cytosol] + ATP [cytosol] + CoA [cytosol] | several | - | SLC27A2 | -
HMR_0297_REVNo4: (reversible) (No4) | 0.00023148 prot_P33121 [extracellular] + pmet_HMR_0297_REV [cytosol] -> 9-eicosenoic acid [cytosol] + ATP [cytosol] + CoA [cytosol] | several | - | ACSL1 | -
HMR_0297_REVNo5: (reversible) (No5) | 0.00023148 prot_Q9ULC5 [extracellular] + pmet_HMR_0297_REV [cytosol] -> 9-eicosenoic acid [cytosol] + ATP [cytosol] + CoA [cytosol] | several | - | ACSL5 | -
HMR_0297No2: (No2) | 0.0095785 prot_O95573 [extracellular] + pmet_HMR_0297 [cytosol] -> 9-eicosenoyl-CoA [cytosol] + AMP [cytosol] + PPi [cytosol] | several | - | ACSL3 | -
HMR_0297No3: (No3) | 0.0095785 prot_O14975 [extracellular] + pmet_HMR_0297 [cytosol] -> 9-eicosenoyl-CoA [cytosol] + AMP [cytosol] + PPi [cytosol] | several | - | SLC27A2 | -
HMR_0297No4: (No4) | 0.0095785 prot_P33121 [extracellular] + pmet_HMR_0297 [cytosol] -> 9-eicosenoyl-CoA [cytosol] + AMP [cytosol] + PPi [cytosol] | several | - | ACSL1 | -
HMR_0297No5: (No5) | 0.0095785 prot_Q9ULC5 [extracellular] + pmet_HMR_0297 [cytosol] -> 9-eicosenoyl-CoA [cytosol] + AMP [cytosol] + PPi [cytosol] | several | - | ACSL5 | -
arm_HMR_0301: (arm) | (8Z,11Z)-eicosadienoyl-CoA + AMP + PPi -> pmet_HMR_0301 | cytosol | - | ACSL4 or ACSL3 or SLC27A2 or ACSL1 or ACSL5 | -
HMR_0301No1: (No1) | 0.00023148 prot_O60488 [extracellular] + pmet_HMR_0301 [cytosol] -> 8,11-eicosadienoic acid [cytosol] + ATP [cytosol] + CoA [cytosol] | several | - | ACSL4 | -
arm_HMR_0301_REV: (reversible) (arm) | 8,11-eicosadienoic acid + ATP + CoA -> pmet_HMR_0301_REV | cytosol | - | ACSL4 or ACSL3 or SLC27A2 or ACSL1 or ACSL5 | -
HMR_0301_REVNo1: (reversible) (No1) | 0.0095785 prot_O60488 [extracellular] + pmet_HMR_0301_REV [cytosol] -> (8Z,11Z)-eicosadienoyl-CoA [cytosol] + AMP [cytosol] + PPi [cytosol] | several | - | ACSL4 | -
HMR_0301_REVNo2: (reversible) (No2) | 0.0095785 prot_O95573 [extracellular] + pmet_HMR_0301_REV [cytosol] -> (8Z,11Z)-eicosadienoyl-CoA [cytosol] + AMP [cytosol] + PPi [cytosol] | several | - | ACSL3 | -
HMR_0301_REVNo3: (reversible) (No3) | 0.0095785 prot_O14975 [extracellular] + pmet_HMR_0301_REV [cytosol] -> (8Z,11Z)-eicosadienoyl-CoA [cytosol] + AMP [cytosol] + PPi [cytosol] | several | - | SLC27A2 | -
HMR_0301_REVNo4: (reversible) (No4) | 0.0095785 prot_P33121 [extracellular] + pmet_HMR_0301_REV [cytosol] -> (8Z,11Z)-eicosadienoyl-CoA [cytosol] + AMP [cytosol] + PPi [cytosol] | several | - | ACSL1 | -
HMR_0301_REVNo5: (reversible) (No5) | 0.0095785 prot_Q9ULC5 [extracellular] + pmet_HMR_0301_REV [cytosol] -> (8Z,11Z)-eicosadienoyl-CoA [cytosol] + AMP [cytosol] + PPi [cytosol] | several | - | ACSL5 | -
HMR_0301No2: (No2) | 0.00023148 prot_O95573 [extracellular] + pmet_HMR_0301 [cytosol] -> 8,11-eicosadienoic acid [cytosol] + ATP [cytosol] + CoA [cytosol] | several | - | ACSL3 | -
HMR_0301No3: (No3) | 0.00023148 prot_O14975 [extracellular] + pmet_HMR_0301 [cytosol] -> 8,11-eicosadienoic acid [cytosol] + ATP [cytosol] + CoA [cytosol] | several | - | SLC27A2 | -
HMR_0301No4: (No4) | 0.00023148 prot_P33121 [extracellular] + pmet_HMR_0301 [cytosol] -> 8,11-eicosadienoic acid [cytosol] + ATP [cytosol] + CoA [cytosol] | several | - | ACSL1 | -
HMR_0301No5: (No5) | 0.00023148 prot_Q9ULC5 [extracellular] + pmet_HMR_0301 [cytosol] -> 8,11-eicosadienoic acid [cytosol] + ATP [cytosol] + CoA [cytosol] | several | - | ACSL5 | -
arm_HMR_0305: (arm) | (5Z,8Z,11Z)-eicosatrienoyl-CoA + AMP + H+ + PPi -> pmet_HMR_0305 | cytosol | - | ACSL4 or ACSL3 or SLC27A2 or ACSL1 or ACSL5 | -
HMR_0305No1: (No1) | 0.00023148 prot_O60488 [extracellular] + pmet_HMR_0305 [cytosol] -> ATP [cytosol] + CoA [cytosol] + mead acid [cytosol] | several | - | ACSL4 | -
arm_HMR_0305_REV: (reversible) (arm) | ATP + CoA + mead acid -> pmet_HMR_0305_REV | cytosol | - | ACSL4 or ACSL3 or SLC27A2 or ACSL1 or ACSL5 | -
HMR_0305_REVNo1: (reversible) (No1) | 0.0095785 prot_O60488 [extracellular] + pmet_HMR_0305_REV [cytosol] -> (5Z,8Z,11Z)-eicosatrienoyl-CoA [cytosol] + AMP [cytosol] + H+ [cytosol] + PPi [cytosol] | several | - | ACSL4 | -
HMR_0305_REVNo2: (reversible) (No2) | 0.0095785 prot_O95573 [extracellular] + pmet_HMR_0305_REV [cytosol] -> (5Z,8Z,11Z)-eicosatrienoyl-CoA [cytosol] + AMP [cytosol] + H+ [cytosol] + PPi [cytosol] | several | - | ACSL3 | -
HMR_0305_REVNo3: (reversible) (No3) | 0.0095785 prot_O14975 [extracellular] + pmet_HMR_0305_REV [cytosol] -> (5Z,8Z,11Z)-eicosatrienoyl-CoA [cytosol] + AMP [cytosol] + H+ [cytosol] + PPi [cytosol] | several | - | SLC27A2 | -
HMR_0305_REVNo4: (reversible) (No4) | 0.0095785 prot_P33121 [extracellular] + pmet_HMR_0305_REV [cytosol] -> (5Z,8Z,11Z)-eicosatrienoyl-CoA [cytosol] + AMP [cytosol] + H+ [cytosol] + PPi [cytosol] | several | - | ACSL1 | -
HMR_0305_REVNo5: (reversible) (No5) | 0.0095785 prot_Q9ULC5 [extracellular] + pmet_HMR_0305_REV [cytosol] -> (5Z,8Z,11Z)-eicosatrienoyl-CoA [cytosol] + AMP [cytosol] + H+ [cytosol] + PPi [cytosol] | several | - | ACSL5 | -
HMR_0305No2: (No2) | 0.00023148 prot_O95573 [extracellular] + pmet_HMR_0305 [cytosol] -> ATP [cytosol] + CoA [cytosol] + mead acid [cytosol] | several | - | ACSL3 | -
HMR_0305No3: (No3) | 0.00023148 prot_O14975 [extracellular] + pmet_HMR_0305 [cytosol] -> ATP [cytosol] + CoA [cytosol] + mead acid [cytosol] | several | - | SLC27A2 | -
HMR_0305No4: (No4) | 0.00023148 prot_P33121 [extracellular] + pmet_HMR_0305 [cytosol] -> ATP [cytosol] + CoA [cytosol] + mead acid [cytosol] | several | - | ACSL1 | -
HMR_0305No5: (No5) | 0.00023148 prot_Q9ULC5 [extracellular] + pmet_HMR_0305 [cytosol] -> ATP [cytosol] + CoA [cytosol] + mead acid [cytosol] | several | - | ACSL5 | -
arm_HMR_0309: (arm) | AMP + heneicosanoyl-CoA + PPi -> pmet_HMR_0309 | cytosol | - | ACSL4 or ACSL3 or SLC27A2 or ACSL1 or ACSL5 | -
HMR_0309No1: (No1) | 0.00023148 prot_O60488 [extracellular] + pmet_HMR_0309 [cytosol] -> ATP [cytosol] + CoA [cytosol] + henicosanoic acid [cytosol] | several | - | ACSL4 | -
arm_HMR_0309_REV: (reversible) (arm) | ATP + CoA + henicosanoic acid -> pmet_HMR_0309_REV | cytosol | - | ACSL4 or ACSL3 or SLC27A2 or ACSL1 or ACSL5 | -
HMR_0309_REVNo1: (reversible) (No1) | 0.0095785 prot_O60488 [extracellular] + pmet_HMR_0309_REV [cytosol] -> AMP [cytosol] + heneicosanoyl-CoA [cytosol] + PPi [cytosol] | several | - | ACSL4 | -
HMR_0309_REVNo2: (reversible) (No2) | 0.0095785 prot_O95573 [extracellular] + pmet_HMR_0309_REV [cytosol] -> AMP [cytosol] + heneicosanoyl-CoA [cytosol] + PPi [cytosol] | several | - | ACSL3 | -
HMR_0309_REVNo3: (reversible) (No3) | 0.0095785 prot_O14975 [extracellular] + pmet_HMR_0309_REV [cytosol] -> AMP [cytosol] + heneicosanoyl-CoA [cytosol] + PPi [cytosol] | several | - | SLC27A2 | -
HMR_0309_REVNo4: (reversible) (No4) | 0.0095785 prot_P33121 [extracellular] + pmet_HMR_0309_REV [cytosol] -> AMP [cytosol] + heneicosanoyl-CoA [cytosol] + PPi [cytosol] | several | - | ACSL1 | -
HMR_0309_REVNo5: (reversible) (No5) | 0.0095785 prot_Q9ULC5 [extracellular] + pmet_HMR_0309_REV [cytosol] -> AMP [cytosol] + heneicosanoyl-CoA [cytosol] + PPi [cytosol] | several | - | ACSL5 | -
HMR_0309No2: (No2) | 0.00023148 prot_O95573 [extracellular] + pmet_HMR_0309 [cytosol] -> ATP [cytosol] + CoA [cytosol] + henicosanoic acid [cytosol] | several | - | ACSL3 | -
HMR_0309No3: (No3) | 0.00023148 prot_O14975 [extracellular] + pmet_HMR_0309 [cytosol] -> ATP [cytosol] + CoA [cytosol] + henicosanoic acid [cytosol] | several | - | SLC27A2 | -
HMR_0309No4: (No4) | 0.00023148 prot_P33121 [extracellular] + pmet_HMR_0309 [cytosol] -> ATP [cytosol] + CoA [cytosol] + henicosanoic acid [cytosol] | several | - | ACSL1 | -
HMR_0309No5: (No5) | 0.00023148 prot_Q9ULC5 [extracellular] + pmet_HMR_0309 [cytosol] -> ATP [cytosol] + CoA [cytosol] + henicosanoic acid [cytosol] | several | - | ACSL5 | -
arm_HMR_0313: (arm) | AMP + docosanoyl-CoA + PPi -> pmet_HMR_0313 | cytosol | - | ACSL4 or ACSL3 or SLC27A2 or ACSL1 or ACSL5 | -
HMR_0313No1: (No1) | 0.00023148 prot_O60488 [extracellular] + pmet_HMR_0313 [cytosol] -> ATP [cytosol] + behenic acid [cytosol] + CoA [cytosol] | several | - | ACSL4 | -
arm_HMR_0313_REV: (reversible) (arm) | ATP + behenic acid + CoA -> pmet_HMR_0313_REV | cytosol | - | ACSL4 or ACSL3 or SLC27A2 or ACSL1 or ACSL5 | -
HMR_0313_REVNo1: (reversible) (No1) | 0.0095785 prot_O60488 [extracellular] + pmet_HMR_0313_REV [cytosol] -> AMP [cytosol] + docosanoyl-CoA [cytosol] + PPi [cytosol] | several | - | ACSL4 | -
HMR_0313_REVNo2: (reversible) (No2) | 0.0095785 prot_O95573 [extracellular] + pmet_HMR_0313_REV [cytosol] -> AMP [cytosol] + docosanoyl-CoA [cytosol] + PPi [cytosol] | several | - | ACSL3 | -
HMR_0313_REVNo3: (reversible) (No3) | 0.0095785 prot_O14975 [extracellular] + pmet_HMR_0313_REV [cytosol] -> AMP [cytosol] + docosanoyl-CoA [cytosol] + PPi [cytosol] | several | - | SLC27A2 | -
HMR_0313_REVNo4: (reversible) (No4) | 0.0095785 prot_P33121 [extracellular] + pmet_HMR_0313_REV [cytosol] -> AMP [cytosol] + docosanoyl-CoA [cytosol] + PPi [cytosol] | several | - | ACSL1 | -
HMR_0313_REVNo5: (reversible) (No5) | 0.0095785 prot_Q9ULC5 [extracellular] + pmet_HMR_0313_REV [cytosol] -> AMP [cytosol] + docosanoyl-CoA [cytosol] + PPi [cytosol] | several | - | ACSL5 | -
HMR_0313No2: (No2) | 0.00023148 prot_O95573 [extracellular] + pmet_HMR_0313 [cytosol] -> ATP [cytosol] + behenic acid [cytosol] + CoA [cytosol] | several | - | ACSL3 | -
HMR_0313No3: (No3) | 0.00023148 prot_O14975 [extracellular] + pmet_HMR_0313 [cytosol] -> ATP [cytosol] + behenic acid [cytosol] + CoA [cytosol] | several | - | SLC27A2 | -
HMR_0313No4: (No4) | 0.00023148 prot_P33121 [extracellular] + pmet_HMR_0313 [cytosol] -> ATP [cytosol] + behenic acid [cytosol] + CoA [cytosol] | several | - | ACSL1 | -
HMR_0313No5: (No5) | 0.00023148 prot_Q9ULC5 [extracellular] + pmet_HMR_0313 [cytosol] -> ATP [cytosol] + behenic acid [cytosol] + CoA [cytosol] | several | - | ACSL5 | -
arm_HMR_0319: (arm) | (13Z)-docosenoyl-CoA + AMP + PPi -> pmet_HMR_0319 | cytosol | - | ACSL4 or ACSL3 or SLC27A2 or ACSL1 or ACSL5 | -
HMR_0319No1: (No1) | 0.00023148 prot_O60488 [extracellular] + pmet_HMR_0319 [cytosol] -> ATP [cytosol] + cis-erucic acid [cytosol] + CoA [cytosol] | several | - | ACSL4 | -
arm_HMR_0319_REV: (reversible) (arm) | ATP + cis-erucic acid + CoA -> pmet_HMR_0319_REV | cytosol | - | ACSL4 or ACSL3 or SLC27A2 or ACSL1 or ACSL5 | -
HMR_0319_REVNo1: (reversible) (No1) | 0.0095785 prot_O60488 [extracellular] + pmet_HMR_0319_REV [cytosol] -> (13Z)-docosenoyl-CoA [cytosol] + AMP [cytosol] + PPi [cytosol] | several | - | ACSL4 | -
HMR_0319_REVNo2: (reversible) (No2) | 0.0095785 prot_O95573 [extracellular] + pmet_HMR_0319_REV [cytosol] -> (13Z)-docosenoyl-CoA [cytosol] + AMP [cytosol] + PPi [cytosol] | several | - | ACSL3 | -
HMR_0319_REVNo3: (reversible) (No3) | 0.0095785 prot_O14975 [extracellular] + pmet_HMR_0319_REV [cytosol] -> (13Z)-docosenoyl-CoA [cytosol] + AMP [cytosol] + PPi [cytosol] | several | - | SLC27A2 | -
HMR_0319_REVNo4: (reversible) (No4) | 0.0095785 prot_P33121 [extracellular] + pmet_HMR_0319_REV [cytosol] -> (13Z)-docosenoyl-CoA [cytosol] + AMP [cytosol] + PPi [cytosol] | several | - | ACSL1 | -
HMR_0319_REVNo5: (reversible) (No5) | 0.0095785 prot_Q9ULC5 [extracellular] + pmet_HMR_0319_REV [cytosol] -> (13Z)-docosenoyl-CoA [cytosol] + AMP [cytosol] + PPi [cytosol] | several | - | ACSL5 | -
HMR_0319No2: (No2) | 0.00023148 prot_O95573 [extracellular] + pmet_HMR_0319 [cytosol] -> ATP [cytosol] + cis-erucic acid [cytosol] + CoA [cytosol] | several | - | ACSL3 | -
HMR_0319No3: (No3) | 0.00023148 prot_O14975 [extracellular] + pmet_HMR_0319 [cytosol] -> ATP [cytosol] + cis-erucic acid [cytosol] + CoA [cytosol] | several | - | SLC27A2 | -
HMR_0319No4: (No4) | 0.00023148 prot_P33121 [extracellular] + pmet_HMR_0319 [cytosol] -> ATP [cytosol] + cis-erucic acid [cytosol] + CoA [cytosol] | several | - | ACSL1 | -
HMR_0319No5: (No5) | 0.00023148 prot_Q9ULC5 [extracellular] + pmet_HMR_0319 [cytosol] -> ATP [cytosol] + cis-erucic acid [cytosol] + CoA [cytosol] | several | - | ACSL5 | -
arm_HMR_0323: (arm) | (11Z)-docosenoyl-CoA + AMP + PPi -> pmet_HMR_0323 | cytosol | - | ACSL4 or ACSL3 or SLC27A2 or ACSL1 or ACSL5 | -
HMR_0323No1: (No1) | 0.00023148 prot_O60488 [extracellular] + pmet_HMR_0323 [cytosol] -> ATP [cytosol] + cis-cetoleic acid [cytosol] + CoA [cytosol] | several | - | ACSL4 | -
arm_HMR_0323_REV: (reversible) (arm) | ATP + cis-cetoleic acid + CoA -> pmet_HMR_0323_REV | cytosol | - | ACSL4 or ACSL3 or SLC27A2 or ACSL1 or ACSL5 | -
HMR_0323_REVNo1: (reversible) (No1) | 0.0095785 prot_O60488 [extracellular] + pmet_HMR_0323_REV [cytosol] -> (11Z)-docosenoyl-CoA [cytosol] + AMP [cytosol] + PPi [cytosol] | several | - | ACSL4 | -